Butanoate metabolism in an organism or community that the file does not name
Subsystem of LrGG_Model (egreen18/LrGG_GEM), a genome-scale metabolic model of an organism or community that the file does not name. It holds 4 reactions and 2 genes.
The model file names no subsystems; reactions are grouped by the subsystem or pathway that their identifiers have in BiGG, VMH, KEGG or MetaCyc, so a group may be only a fragment of its pathway.

- Nicotinamide adenine dinucleotide + R R 2 3 Butanediol <-> H+ + Nicotinamide adenine dinucleotide - reduced + R Acetoin in the cytosol. R R  butanediol dehydrogenase (EC 1.1.1.4), encoded by lcl_NC_013198_1_prot_WP_005687935_1_2671. BioCyc: META:RR-BUTANEDIOL-DEHYDROGENASE-RXN
BioPath Reaction: RXN00480
MetaNetX (MNX) Equation: MNXR5668
KEGG Reaction: R02946
RHEA: 24340;24341;24342;24343
UniPathway Reaction: UCR02946;UER00679
- ATP + Butyrate (n-C4:0) -> ADP + Butanoyl phosphate in the cytosol. Butyrate kinase (EC 2.7.2.7), no gene assigned. BioCyc: META:BUTYRATE-KINASE-RXN
BioPath Reaction: RXN01168
MetaNetX (MNX) Equation: MNXR6040
RHEA: 13585;13586;13587;13588
KEGG Reaction: R01688
- Phosphate + Butanoyl-CoA <-> Coenzyme A + Butanoyl phosphate in the cytosol. Phosphate butyryltransferase (EC 2.3.1.19), encoded by lcl_NC_013198_1_prot_WP_005684559_1_916. BioCyc: META:PHOSPHATE-BUTYRYLTRANSFERASE-RXN
BioPath Reaction: RXN00771
MetaNetX (MNX) Equation: MNXR5821
RHEA: 20892;20893;20894;20895
KEGG Reaction: R01174
- H2O + CO2 <-> H+ + Bicarbonate in the cytosol. HCO3 equilibration reaction (EC 4.2.1.1), spontaneous (no gene). BioCyc: META:CARBODEHYDRAT-RXN;META:RXN0-5224
BioPath Reaction: RXN00996
MetaNetX (MNX) Equation: MNXR2856
RHEA: 10748;10749;10750;10751
KEGG Reaction: R00132;R10092